Biosynthesis of vancomycin group antibiotics in Bifidobacterium animalis subsp. lactis (strain V9)
Subsystem of Path2Models BMID000000140415, a genome-scale metabolic model of Bifidobacterium animalis subsp. lactis (strain V9). It holds 1 reaction and 1 gene.
The model assigns no subsystems; reactions are grouped by the KEGG pathway of their KEGG reaction, so a group may be only a fragment of its pathway. Arrows are two-way because the pipeline did not curate directions.

- H2O + dTDP-4-dehydro-6-deoxy-alpha-D-glucose <-> dTDP-alpha-D-glucose in the intracellular. dTDPglucose 4,6-hydro-lyase (EC 4.2.1.46), encoded by BalV_1335. KEGG R06513.